# Two-component system - Rhizobium rhizogenes K599
KEGG pathway aro02020
Organism: Rhizobium rhizogenes K599 (Prokaryotes > Bacteria > Alphaproteobacteria > Rhizobium)
The steps and any description are KEGG's general ones. This genome's genes are matched to them by orthology.
Class: Environmental Information Processing > Signal transduction

Interactions and regulation (reference wiring, genes placed by orthology)
- Key: -> activation, -| inhibition, => induced expression, =| repressed expression, --- binding, -+- dissociation, ..> indirect effect, -/- lost interaction, ... state change.
- Orthophosphate is linked to phoR (relation type not given)
- phoR -> phoB (phosphorylation)
- phoB => B0909_16495 [ALP]
- Potassium cation is linked to B0909_02065 [envZ] (relation type not given)
- B0909_02065 [envZ] -> B0909_02070 [ompR] (phosphorylation)
- L-Noradrenaline/L-Adrenaline -> B0909_00245 [qseC]
- B0909_00245 [qseC] -> B0909_00240 [qseB] (phosphorylation)
- B0909_00240 [qseB] => B0909_01270 [fliC] group (B0909_01270 [fliC], B0909_10790 [fliC], B0909_10910 [fliC], B0909_10920 [fliC], B0909_10925 [fliC]); motA
- Potassium cation -> B0909_19625 [kdpD]
- B0909_19625 [kdpD] -> B0909_19630 [kdpE] (phosphorylation)
- B0909_19630 [kdpE] => kdpA; kdpB; kdpC
- B0909_00620 [tctE]/B0909_23355 [tctE] -> B0909_23360 [tctD]/B0909_00615 [tctD] (phosphorylation)
- B0909_23360 [tctD]/B0909_00615 [tctD] => B0909_17910 [tctA] group (B0909_17910 [tctA], B0909_00590 [tctA], B0909_12905 [tctA], B0909_19110 [tctA]); B0909_17915 [tctB] group (B0909_17915 [tctB], B0909_00595 [tctB], B0909_12910 [tctB], B0909_19105 [tctB]); B0909_17920 [tctC] group (B0909_17920 [tctC], B0909_00600 [tctC], B0909_19095 [tctC], B0909_12915 [tctC])
- B0909_11740 [glnD] -> B0909_04175 [glnB]
- B0909_04175 [glnB] -> B0909_06325 [glnL]
- B0909_06325 [glnL] -> ntrC (phosphorylation)
- ntrC => glnA group (glnA, B0909_00875 [glnA], B0909_12535 [glnA], B0909_02390 [glnA], B0909_10615 [glnA])
- Nitrogen is linked to B0909_06325 [glnL] and B0909_06315 [ntrY] (relation type not given)
- B0909_06315 [ntrY] -> B0909_06310 [ntrX] (phosphorylation)
- Succinate/(S)-Malate/L-Aspartate is linked to B0909_12930 [dctB]/B0909_22285 [dctB] (relation type not given)
- B0909_12930 [dctB]/B0909_22285 [dctB] -> B0909_12925 [dctD]/B0909_22290 [dctD] (phosphorylation)
- B0909_12925 [dctD]/B0909_22290 [dctD] => B0909_22280 [dctA]
- L-Noradrenaline/L-Adrenaline is linked to B0909_00245 [qseC] (relation type not given)
- B0909_26385 [chvG] -> B0909_26390 [chvI] (phosphorylation)
- the complex of B0909_11060 [cheA] + B0909_09795 [mcp] group (B0909_09795 [mcp], B0909_01155 [mcp], B0909_25115 [mcp], B0909_23340 [mcp], B0909_24275 [mcp], B0909_24215 [mcp], B0909_24085 [mcp], B0909_21960 [mcp], B0909_22125 [mcp], B0909_08250 [mcp], B0909_19950 [mcp], B0909_07590 [mcp], B0909_03465 [mcp], B0909_23120 [mcp], B0909_11600 [mcp], B0909_11530 [mcp], B0909_11075 [mcp], B0909_11015 [mcp], B0909_02230 [mcp], B0909_01990 [mcp], B0909_01895 [mcp], B0909_10285 [mcp]) + B0909_02695 [cheW]/B0909_25110 [cheW] -> B0909_11045 [cheY]/B0909_11065 [cheY]; B0909_11050 [cheB] (phosphorylation)
- B0909_11050 [cheB] -| B0909_09795 [mcp] group (demethylation)
- B0909_11055 [cheR] -> B0909_09795 [mcp] group (methylation)
- B0909_08840 [divJ] -> B0909_06920 [pleD]; B0909_06925 [divK] (phosphorylation)
- B0909_06925 [divK] -> B0909_08480 [pleC]/B0909_03570 [pleC]
- B0909_06925 [divK] -| B0909_06595 [cckA] (indirect effect)
- B0909_06595 [cckA] -> B0909_00760 [chpT] (phosphorylation)
- B0909_00760 [chpT] -| B0909_18635 [cpdR]/B0909_20630 [cpdR] (phosphorylation)
- B0909_00760 [chpT] -> B0909_00780 [ctrA] (phosphorylation)
- B0909_08480 [pleC]/B0909_03570 [pleC] -> B0909_06920 [pleD] (phosphorylation)
- B0909_06920 [pleD] is linked to 3',5'-Cyclic diGMP (relation type not given)
- Succinate/Fumarate is linked to B0909_19005 [dctS] (relation type not given)
- B0909_19005 [dctS] -> B0909_19010 [dctR] (phosphorylation)
- B0909_19010 [dctR] => B0909_19000 [dctP]; B0909_18995 [dctQ]; B0909_18990 [dctM]/B0909_22815 [dctM]
- B0909_26480 [regB] -> B0909_26475 [regA] (phosphorylation)
- B0909_26475 [regA] => B0909_12985 [CYC]/B0909_17625 [CYC]/B0909_15990 [CYC]; petA; B0909_01910 [CYTB]; B0909_01915 [CYC1]; ccoN; ccoO; B0909_05850 [ccoQ]; ccoP; B0909_17310 [cydA]; cydB; cydX

Genes
- phoR (B0909_11355): phosphate regulon sensor histidine kinase PhoR [K07636; EC 2.7.13.3]
- phoB (B0909_11325): phosphate regulon transcriptional regulatory protein PhoB [K07657]
- B0909_16495: alkaline phosphatase [K01077; EC 3.1.3.1]
- B0909_11350: phosphonate ABC transporter substrate-binding protein [K02040]
- B0909_02065: HAMP domain-containing protein [K07638; EC 2.7.13.3]
- B0909_02070: DNA-binding response regulator [K07659]
- B0909_08510: Do family serine endopeptidase [K04771; EC 3.4.21.107]
- B0909_09490: DegQ family serine endoprotease [K04771; EC 3.4.21.107]
- B0909_02845: Do family serine endopeptidase [K04771; EC 3.4.21.107]
- B0909_00245: two-component sensor histidine kinase [K07645; EC 2.7.13.3]
- B0909_00240: DNA-binding response regulator [K07666]
- B0909_01270: flagellin [K02406]
- B0909_10790: flagellar protein FlaD [K02406]
- B0909_10910: flagellin [K02406]
- B0909_10920: flagellin [K02406]
- B0909_10925: flagellin [K02406]
- motA (B0909_10825): flagellar motor stator protein MotA [K02556]
- B0909_19625: sensor histidine kinase KdpD [K07646; EC 2.7.13.3]
- B0909_19630: DNA-binding response regulator [K07667]
- kdpA (B0909_19610): potassium-transporting ATPase subunit KdpA [K01546]
- kdpB (B0909_19615): K(+)-transporting ATPase subunit B [K01547; EC 7.2.2.6]
- kdpC (B0909_19620): potassium-transporting ATPase subunit KdpC [K01548]
- B0909_00620: sensor histidine kinase [K07649; EC 2.7.13.3]
- B0909_23355: sensor histidine kinase [K07649; EC 2.7.13.3]
- B0909_23360: DNA-binding response regulator [K07774]
- B0909_00615: DNA-binding response regulator [K07774]
- B0909_17910: tripartite tricarboxylate transporter permease [K07793]
- B0909_00590: tripartite tricarboxylate transporter permease [K07793]
- B0909_12905: tripartite tricarboxylate transporter permease [K07793]
- B0909_19110: tripartite tricarboxylate transporter permease [K07793]
- B0909_17915: tripartite tricarboxylate transporter TctB family protein [K07794]
- B0909_00595: tripartite tricarboxylate transporter TctB family protein [K07794]
- B0909_12910: tripartite tricarboxylate transporter TctB family protein [K07794]
- B0909_19105: tripartite tricarboxylate transporter TctB family protein [K07794]
- B0909_17920: tripartite tricarboxylate transporter substrate binding protein [K07795]
- B0909_00600: tripartite tricarboxylate transporter substrate binding protein [K07795]
- B0909_19095: tripartite tricarboxylate transporter substrate binding protein [K07795]
- B0909_12915: tripartite tricarboxylate transporter substrate binding protein BugD [K07795]
- B0909_07190: heme A synthase [K02259; EC 1.17.99.9]
- dnaA (B0909_11845): chromosomal replication initiator protein DnaA [K02313]
- mprF (B0909_00330): bifunctional lysylphosphatidylglycerol flippase/synthetase MprF [K14205; EC 2.3.2.3]
- B0909_26385: HAMP domain-containing protein [K14980; EC 2.7.13.3]
- B0909_26390: DNA-binding response regulator [K14981]
- B0909_25985: CoA ester lyase [K01644; EC 4.1.3.34]
- B0909_20410: DNA-binding response regulator [K07684]
- B0909_18975: DNA-binding response regulator [K07684]
- B0909_25680: LuxR family transcriptional regulator [K07782]
- ampC (B0909_23205): class C beta-lactamase [K01467; EC 3.5.2.6]
- B0909_18030: spore coat U domain-containing protein [K27078]
- B0909_18015: spore coat U domain-containing protein [K27078]
- B0909_18020: molecular chaperone [K07346]
- B0909_18025: fimbrial biogenesis outer membrane usher protein [K07347]
- B0909_21055: Flp family type IVb pilin [K02651]
- B0909_12385: Flp family type IVb pilin [K02651]
- cpaB (B0909_12395): Flp pilus assembly protein CpaB [K02279]
- B0909_12400: type II and III secretion system protein family protein [K02280]
- B0909_12410: CtpF protein [K02282]
- B0909_12415: CpaF family protein [K02283; EC 7.4.2.8]
- B0909_12420: pilus assembly protein [K12510]
- B0909_12425: type II secretion system F family protein [K12511]
- B0909_04960: hypothetical protein [K27080]
- B0909_11740: [protein-PII] uridylyltransferase [K00990; EC 2.7.7.59]
- B0909_04175: nitrogen regulatory protein P-II [K04751]
- B0909_06325: sensor histidine kinase [K07708; EC 2.7.13.3]
- ntrC (B0909_06320): nitrogen regulation protein NR(I) [K07712]
- B0909_00875: glutamine synthetase [K01915; EC 6.3.1.2]
- B0909_12535: glutamine synthetase [K01915; EC 6.3.1.2]
- glnA (B0909_04170): type I glutamate--ammonia ligase [K01915; EC 6.3.1.2]
- B0909_02390: glutamine synthetase [K01915; EC 6.3.1.2]
- B0909_10615: glutamine synthetase [K01915; EC 6.3.1.2]
- B0909_06315: PAS domain-containing sensor histidine kinase [K13598; EC 2.7.13.3]
- B0909_06310: sigma-54-dependent Fis family transcriptional regulator [K13599]
- B0909_18910: thiolase domain-containing protein [K00626; EC 2.3.1.9]
- B0909_11145: acetyl-CoA C-acetyltransferase [K00626; EC 2.3.1.9]
- B0909_21255: acetyl-CoA C-acyltransferase [K00626; EC 2.3.1.9]
- B0909_25885: acetyl-CoA C-acetyltransferase [K00626; EC 2.3.1.9]
- B0909_12930: sensor histidine kinase [K10125; EC 2.7.13.3]
- B0909_22285: sensor histidine kinase [K10125; EC 2.7.13.3]
- B0909_12925: sigma-54-dependent Fis family transcriptional regulator [K10126]
- B0909_22290: sigma-54-dependent Fis family transcriptional regulator [K10126]
- B0909_22280: dicarboxylate/amino acid:cation symporter [K11103]
- rpoN (B0909_11805): RNA polymerase sigma-54 factor [K03092]
- B0909_11055: chemotaxis protein [K00575; EC 2.1.1.80]
- B0909_09795: HAMP domain-containing protein [K03406]
- B0909_01155: methyl-accepting chemotaxis protein [K03406]
- B0909_25115: PAS domain S-box protein [K03406]
- B0909_23340: methyl-accepting chemotaxis protein [K03406]
- B0909_24275: methyl-accepting chemotaxis protein [K03406]
- B0909_24215: methyl-accepting chemotaxis protein [K03406]
- B0909_24085: methyl-accepting chemotaxis protein [K03406]
- B0909_21960: PAS domain S-box protein [K03406]
- B0909_22125: methyl-accepting chemotaxis protein [K03406]
- B0909_08250: globin-coupled sensor protein [K03406]
- B0909_19950: methyl-accepting chemotaxis protein [K03406]
- B0909_07590: methyl-accepting chemotaxis protein [K03406]
- B0909_03465: methyl-accepting chemotaxis protein [K03406]
- B0909_23120: PAS domain S-box protein [K03406]
- B0909_11600: methyl-accepting chemotaxis protein [K03406]
- B0909_11530: methyl-accepting chemotaxis protein [K03406]
- B0909_11075: globin-coupled sensor protein [K03406]
- B0909_11015: methyl-accepting chemotaxis protein [K03406]
- B0909_02230: methyl-accepting chemotaxis protein [K03406]
- B0909_01990: HAMP domain-containing protein [K03406]
- B0909_01895: HAMP domain-containing protein [K03406]
- B0909_10285: HAMP domain-containing protein [K03406]
- B0909_02695: chemotaxis protein CheW [K03408]
- B0909_25110: chemotaxis protein CheW [K03408]
- B0909_11060: chemotaxis protein CheA [K03407; EC 2.7.13.3]
- B0909_11045: response regulator [K03413]
- B0909_11065: response regulator [K03413]
- B0909_11050: chemotaxis response regulator protein-glutamate methylesterase [K03412; EC 3.1.1.61, 3.5.1.44]
- B0909_08480: PAS domain-containing sensor histidine kinase [K07716; EC 2.7.13.3]
- B0909_03570: sensor histidine kinase [K07716; EC 2.7.13.3]
- B0909_06920: PleD family two-component system response regulator [K02488; EC 2.7.7.65]
- B0909_08840: sensor histidine kinase [K11357; EC 2.7.13.3]
- B0909_06925: response regulator [K11443]
- B0909_06595: PAS domain-containing sensor histidine kinase [K13587; EC 2.7.13.3]
- B0909_00760: histidine phosphotransferase [K13588]
- B0909_00780: DNA-binding response regulator [K13584]
- B0909_18635: response regulator [K13589]
- B0909_20630: response regulator [K13589]
- B0909_19005: PAS domain S-box protein [K11711; EC 2.7.13.3]
- B0909_19010: DNA-binding response regulator [K11712]
- B0909_19000: DctP family TRAP transporter solute-binding subunit [K11688]
- B0909_18995: TRAP transporter small permease [K11689]
- B0909_18990: TRAP transporter large permease subunit [K11690]
- B0909_22815: TRAP transporter large permease [K11690]
- B0909_03720: glutaminase [K01425; EC 3.5.1.2]
- B0909_26480: sensor histidine kinase [K15011; EC 2.7.13.3]
- B0909_26475: DNA-binding response regulator [K15012]
- petA (B0909_01905): ubiquinol-cytochrome c reductase iron-sulfur subunit [K00411; EC 7.1.1.8]
- B0909_01910: cytochrome b [K00412]
- B0909_01915: cytochrome c1 family protein [K00413]
- B0909_12985: cytochrome c family protein [K08738]
- B0909_17625: cytochrome c family protein [K08738]
- B0909_15990: cytochrome c family protein [K08738]
- ccoN (B0909_05840): cytochrome-c oxidase, cbb3-type subunit I [K00404; EC 7.1.1.9]
- ccoO (B0909_05845): cytochrome-c oxidase, cbb3-type subunit II [K00405]
- B0909_05850: CcoQ/FixQ family Cbb3-type cytochrome c oxidase assembly chaperone [K00407]
- ccoP (B0909_05855): cytochrome-c oxidase, cbb3-type subunit III [K00406]
- B0909_17310: cytochrome bd-I ubiquinol oxidase subunit CydA [K00425; EC 7.1.1.7]
- cydB (B0909_17305): cytochrome d ubiquinol oxidase subunit II [K00426; EC 7.1.1.7]
- cydX (B0909_17300): cytochrome bd-I oxidase subunit CydX [K00424; EC 7.1.1.7]
- B0909_16425: polysaccharide export protein [K01991]
- B0909_22405: polysaccharide export protein [K01991]
- B0909_13690: polysaccharide export protein [K01991]
- B0909_07210: polysaccharide export protein [K01991]
- B0909_25410: low molecular weight phosphotyrosine protein phosphatase [K25307; EC 3.1.3.48]
- B0909_07205: chain-length determining protein [K16692; EC 2.7.10.3]
- B0909_21735: FecR family protein [K07165]
- B0909_13480: FecR family protein [K07165]
- B0909_23140: DUF4974 domain-containing protein [K07165]
- B0909_14690: FecR family protein [K07165]
